Pathway: Hormone signaling - Oryza sativa japonica (Japanese rice) (RAPDB)
KEGG pathway dosa04081
Organism: Oryza sativa japonica (Japanese rice) (RAPDB) (Eukaryotes > Plants > Monocots > Grass family)
Genes are placed on KEGG's reference pathway by orthology. The organism may not use every step.
Class: Environmental Information Processing > Signaling molecules and interaction

[Genes]
Os06g0560000: Ferroportin1 family protein [K14685]
Os02g0179500: Hly-III related proteins family protein [K07297]
Os03g0232900: Hly-III related proteins family protein [K07297]
Os06g0643700: Hly-III related proteins family protein [K07297]
Os06g0652200: Hly-III related proteins family protein [K07297]
Os12g0511200: Hly-III related proteins family protein [K07297]
